# Other types of O-glycan biosynthesis - Sphingomonas sp. M1-B02
KEGG pathway spmb00514
Organism: Sphingomonas sp. M1-B02 (Prokaryotes > Bacteria > Alphaproteobacteria > Sphingomonas)
Genes are placed on KEGG's reference pathway by orthology. The organism may not use every step.
Only part of this genome's gene assignments is listed here.
Class: Metabolism > Glycan biosynthesis and metabolism

O-linked glycosylation is the attachment of monosaccharides to the hydroxyl groups of amino acids, mostly serine and threonine, and is found in eukaryotes, archaea and bacteria. O-glycans exhibit diverse types of modifications where the innermost monosaccharide is N-acetylgalactosamine (map00512), mannose in mammals (map00515), and others (this map) including N-acetylglucosamine, fucose, glucose, galactose, mannose in yeast and arabinose in plants.

Reactions:
Dolichyl phosphate D-mannose + [Protein]-L-serine <=> Dolichyl phosphate + G13027 (R07620, EC 2.4.1.109). Catalysed by dolichyl-phosphate-mannose-protein mannosyltransferase: OKW87_16040.
